KBase model GCF_000309885.1: Fatty Acid Metabolism
Organism: Thermus oshimai JL-2
3 reactions.
The model file names no subsystems; reactions are grouped by the subsystem or pathway that their identifiers have in BiGG, VMH, KEGG or MetaCyc, so a group may be only a fragment of its pathway.

1. stearoyl-CoA desaturase (n-C18:0CoA -> n-C18:1CoA) (rxn09458_c0)
   2 H2O + NADP + Octadecenoyl-CoA -> NADPH + O2 + 2 H+ + strcoa  (cytosol)

2. Fatty acid oxidation (n-C16:1) (rxn10663_c0)
   7 NADH + PPi + AMP + 8 Acetyl-CoA + 2 H+ + 6 FADH2 -> 7 H2O + ATP + 7 NAD + 8 CoA + 6 FAD + hexadecenoate  (cytosol)

3. fatty acid synthase (n-C16:1) (rxn10665_c0)
   3 H2O + 3 NADP + CoA + CO2 + hexadecenoate -> 3 NADPH + O2 + 4 H+ + Malonyl-CoA + Myristic acid  (cytosol)